Organism: Rattus norvegicus
Category: Metabolic
Propagated by homology from PW026093

## Description
A triglyceride (TG, triacylglycerol, TAG, or triacylglyceride) is an ester derived from glycerol and three fatty acids. Triglycerides are the main constituents of body fat in humans and other animals, as well as vegetable fat. They are also present in the blood to enable the bidirectional transference of adipose fat and blood glucose from the liver, and are a major component of human skin oils (Wikipedia). De novo biosynthesis of triglycerides is also known as the phosphatidic acid pathway, and it is mainly associated with the liver and adipose tissue. All membrane-localized enzymes are coloured dark green in the image. First, dihydroxyacetone phosphate (or glycerone phosphate) from glycolysis is used by the cytosolic enzyme glycerol-3-phosphate dehydrogenase [NAD(+)] to synthesize sn-glycerol 3-phosphate. Second, the mitochondrial outer membrane enzyme glycerol-3-phosphate acyltransferase esterifies an acyl-group to the sn-1 position of sn-glycerol 3-phosphate to form 1-acyl-sn-glycerol 3-phosphate (lysophosphatidic acid or LPA). The next three steps are localized to the endoplasmic reticulum membrane. The enzyme 1-acyl-sn-glycerol-3-phosphate acyltransferase converts LPA into phosphatidic acid (1,2-diacyl-sn-glycerol 3-phosphate) by esterifying an acyl-group to the sn-2 position of the glycerol backbone. Next, magnesium-dependent phosphatidate phosphatase catalyzes the conversion of phosphatidic acid into diacylglycerol. Last, the enzyme diacylglycerol O-acyltransferase synthesizes triacylglycerol from diacylglycerol and a fatty acyl-CoA.

## Steps
1. NADH + Dihydroxyacetone phosphate + Hydrogen Ion => NAD + Glycerol 3-phosphate; catalyst: Glycerol-3-phosphate dehydrogenase [NAD(+)], cytoplasmic (Gpd1l)
2. Docosadienoyl-CoA + Glycerol 3-phosphate => Coenzyme A + LPA(22:2(13Z,16Z)/0:0); catalyst: Glycerol-3-phosphate acyltransferase 2, mitochondrial (Gpat2)
3. Transport: LPA(22:2(13Z,16Z)/0:0) [Mitochondrial Outer Membrane] => LPA(22:2(13Z,16Z)/0:0) [Endoplasmic Reticulum Membrane]
4. Docosahexaenoyl-CoA + LPA(22:2(13Z,16Z)/0:0) => Coenzyme A + PA(22:2(13Z,16Z)/22:6(4Z,7Z,10Z,13Z,16Z,19Z)); catalyst: 1-acylglycerol-3-phosphate O-acyltransferase 1
5. Water + PA(22:2(13Z,16Z)/22:6(4Z,7Z,10Z,13Z,16Z,19Z)) => Phosphate + DG(22:2(13Z,16Z)/22:6(4Z,7Z,10Z,13Z,16Z,19Z)/0:0); catalyst: Lipin 2
6. Docosahexaenoyl-CoA + DG(22:2(13Z,16Z)/22:6(4Z,7Z,10Z,13Z,16Z,19Z)/0:0) => Coenzyme A + TG(22:2(13Z,16Z)/22:6(4Z,7Z,10Z,13Z,16Z,19Z)/22:6(4Z,7Z,10Z,13Z,16Z,19Z)); catalyst: Diacylglycerol O-acyltransferase (Dgat1)

## Linked pathways
Glycolysis via Dihydroxyacetone phosphate

## Proteins
Glycerol-3-phosphate dehydrogenase [NAD(+)] (Gpd1l, D3ZAP9); Glycerol-3-phosphate acyltransferase 2, mitochondrial (Gpat2, D3ZI76); 1-acylglycerol-3-phosphate O-acyltransferase 1; Lipin 2; Diacylglycerol O-acyltransferase 1 (Dgat1, Q9ERM3)

## Metabolites
Coenzyme A; DG(22:2(13Z,16Z)/22:6(4Z,7Z,10Z,13Z,16Z,19Z)/0:0); Dihydroxyacetone phosphate; Docosadienoyl-CoA; Docosahexaenoyl-CoA; Glycerol 3-phosphate; Hydrogen Ion; LPA(22:2(13Z,16Z)/0:0); NAD; NADH; PA(22:2(13Z,16Z)/22:6(4Z,7Z,10Z,13Z,16Z,19Z)); Phosphate; TG(22:2(13Z,16Z)/22:6(4Z,7Z,10Z,13Z,16Z,19Z)/22:6(4Z,7Z,10Z,13Z,16Z,19Z)); Water

Pathway: De Novo Triacylglycerol Biosynthesis TG(22:2(13Z,16Z)/22:6(4Z,7Z,10Z,13Z,16Z,19Z)/22:6(4Z,7Z,10Z,13Z,16Z,19Z)) (SMP0092363, PW093384)